Path2Models BMID000000141166: Riboflavin metabolism
Organism: Helicobacter pylori (strain SJM180)
11 reactions and 13 genes.
The model assigns no subsystems; reactions are grouped by the KEGG pathway of their KEGG reaction, so a group may be only a fragment of its pathway. Arrows are two-way because the pipeline did not curate directions.

1. ATP:FMN adenylyltransferase, EC 2.7.7.2
   H(+) + ATP + flavin mononucleotide ⇌ diphosphate(3-) + FAD  (intracellular)
   Genes: HPSJM_01910 or MetaCyc_GH29_376_MONOMER
   KEGG R00161

2. GTP 7,8-8,9-dihydrolase (diphosphate-forming), EC 3.5.4.25
   3 H2O + GTP ⇌ 2 H(+) + diphosphate(3-) + formate + 2,5-diamino-4-hydroxy-6-(5-phosphonatoribosylamino)pyrimidine(3-)  (intracellular)
   Genes: HPSJM_04060 or HPSJM_04070 or MetaCyc_GH29_803_MONOMER
   KEGG R00425

3. 2,5-Diamino-6-hydroxy-4-(5-phosphoribosylamino)-pyrimidine 2-aminohydrolase, EC 3.5.4.26
   H(+) + H2O + 2,5-diamino-4-hydroxy-6-(5-phosphonatoribosylamino)pyrimidine(3-) ⇌ NH4(+) + 5-amino-6-(5-phospho-D-ribosylamino)uracil  (intracellular)
   Genes: HPSJM_07680 or MetaCyc_GH29_1521_MONOMER
   KEGG R03459

4. 5-amino-6-(5-phosphoribitylamino)uracil:NADP+ 1'-oxidoreductase, EC 1.1.1.193
   H(+) + 5-amino-6-(5-phospho-D-ribosylamino)uracil + NADPH ⇌ 5-amino-6-(5-phospho-D-ribitylamino)uracil + NADP(+)  (intracellular)
   Genes: HPSJM_07680 or MetaCyc_GH29_1521_MONOMER
   KEGG R03458

5. R07280, EC 3.1.3.-
   5-amino-6-(D-ribitylamino)uracil + phosphate ⇌ 5-amino-6-(5-phospho-D-ribitylamino)uracil + H2O  (intracellular)
   KEGG R07280

6. FMNH2:NADP+ oxidoreductase, EC 1.5.1.-, 1.5.1.29, 1.5.1.38, 1.5.1.39
   2 H(+) + flavin mononucleotide + NADPH ⇌ FMNH2 + NADP(+)  (intracellular)
   Genes: MetaCyc_GH29_646_MONOMER
   KEGG R05706

7. D-ribulose 5-phosphate formate-lyase (L-3,4-dihydroxybutan-2-one 4-phosphate-forming), EC 4.1.99.12
   H(+) + 1-deoxy-L-glycero-tetrulose 4-phosphate + formate ⇌ D-ribulose 5-phosphate(2-)  (intracellular)
   Genes: HPSJM_04070 or MetaCyc_GH29_805_MONOMER
   KEGG R07281

8. ATP:riboflavin 5'-phosphotransferase, EC 2.7.1.26
   H(+) + flavin mononucleotide + ADP ⇌ riboflavin + ATP  (intracellular)
   Genes: HPSJM_01910 or MetaCyc_GH29_376_MONOMER
   KEGG R00549

9. 6,7-Dimethyl-8-(1-D-ribityl)lumazine:6,7-dimethyl-8-(1-D-ribityl)lumazine 2,3-butanediyltransferase, EC 2.5.1.9
   H(+) + riboflavin + 5-amino-6-(D-ribitylamino)uracil ⇌ H(+) + 2 6,7-dimethyl-8-(1-D-ribityl)lumazine  (intracellular)
   Genes: HPSJM_08135 or MetaCyc_GH29_1607_MONOMER
   KEGG R00066

10. 5-amino-6-(D-ribitylamino)uracil butanedionetransferase, EC 2.5.1.78, 2.5.1.9
   H(+) + 6,7-dimethyl-8-(1-D-ribityl)lumazine + 2 H2O + phosphate ⇌ H(+) + 1-deoxy-L-glycero-tetrulose 4-phosphate + 5-amino-6-(D-ribitylamino)uracil  (intracellular)
   Genes: HPSJM_00010 or MetaCyc_GH29_2_MONOMER
   KEGG R04457

11. CTP:riboflavin 5'-phosphotransferase, EC 2.7.1.161
   H(+) + CDP + flavin mononucleotide ⇌ riboflavin + CTP(3-)  (intracellular)
   Genes: HPSJM_01910
   KEGG R08574

Genes: HPSJM_04070, MetaCyc_GH29_805_MONOMER, HPSJM_01910, MetaCyc_GH29_376_MONOMER, HPSJM_04060, MetaCyc_GH29_803_MONOMER, HPSJM_07680, MetaCyc_GH29_1521_MONOMER, HPSJM_00010, MetaCyc_GH29_2_MONOMER, HPSJM_08135, MetaCyc_GH29_1607_MONOMER, MetaCyc_GH29_646_MONOMER